# De Novo Triacylglycerol Biosynthesis TG(18:0/20:1(11Z)/16:1(9Z)) (SMP0133162)

Organism: Mus musculus
Category: Metabolite Pathway / Metabolic

## Summary
A triglyceride (TG, triacylglycerol, TAG, or triacylglyceride) is an ester derived from glycerol and three fatty acids. Triglycerides are the main constituents of body fat in humans and other animals, as well as vegetable fat. They are also present in the blood to enable the bidirectional transference of adipose fat and blood glucose from the liver, and are a major component of human skin oils. (Wikipedia) De novo biosynthesis of triglycerides is also known as the phosphatidic acid pathway, and it is mainly associated with the liver and adipose tissue. All membrane-localized enzymes are coloured dark green in the image. First, dihydroxyacetone phosphate (or glycerone phosphate) from glycolysis is used by the cytosolic enzyme glycerol-3-phosphate dehydrogenase [NAD(+)] to synthesize sn-glycerol 3-phosphate. Second, the mitochondrial outer membrane enzyme glycerol-3-phosphate acyltransferase esterifies an acyl-group to the sn-1 position of sn-glycerol 3-phosphate to form 1-acyl-sn-glycerol 3-phosphate (lysophosphatidic acid or LPA). The next three steps are localized to the endoplasmic reticulum membrane. The enzyme 1-acyl-sn-glycerol-3-phosphate acyltransferase converts LPA into phosphatidic acid (1,2-diacyl-sn-glycerol 3-phosphate) by esterifying an acyl-group to the sn-2 position of the glycerol backbone. Next, magnesium-dependent phosphatidate phosphatase catalyzes the conversion of phosphatidic acid into diacylglycerol. Last, the enzyme diacylglycerol O-acyltransferase synthesizes triacylglycerol from diacylglycerol and a fatty acyl-CoA.

## Reactions among these elements
1. Dihydroxyacetone phosphate + NADH => Glycerol 3-phosphate + NAD; enzyme: Glycerol-3-phosphate dehydrogenase [NAD(+)], cytoplasmic (Gpd1)
2. Stearoyl-CoA + Glycerol 3-phosphate => Coenzyme A + LysoPA(18:0/0:0); enzyme: Glycerol-3-phosphate acyltransferase (Gpam), glycerol-3-phosphate acyltransferase
3. LysoPA(18:0/0:0) + Gondoyl-CoA => Coenzyme A + PA(18:0/20:1(11Z)); enzyme: 1-Acyl-sn-glycerol-3-phosphate acyltransferase (Agpat2)
4. PA(18:0/20:1(11Z)) + Water => DG(18:0/20:1(11Z)/0:0) + Phosphate; enzyme: Phosphatidate phosphatase (Lpin1)
5. DG(18:0/20:1(11Z)/0:0) + Palmitoleyl-CoA => TG(18:0/20:1(11Z)/16:1(9Z)) + Coenzyme A; enzyme: Diacylglycerol O-acyltransferase

## Proteins
Glycerol-3-phosphate dehydrogenase [NAD(+)], cytoplasmic (Gpd1, P13707)

## Metabolites
Coenzyme A; DG(18:0/20:1(11Z)/0:0); Dihydroxyacetone phosphate; Glycerol 3-phosphate; Gondoyl-CoA; Hydrogen Ion; LysoPA(18:0/0:0); NAD; NADH; PA(18:0/20:1(11Z)); Palmitoleyl-CoA; Phosphate; Stearoyl-CoA; TG(18:0/20:1(11Z)/16:1(9Z)); Water

## References
PMID 3027100, PMID 3755721, PMID 3015943, PMID 1721057, PMID 16682971, PMID 16141072, PMID 9299423, PMID 14656967, PMID 15367102, PMID 11792863, PMID 11138012, PMID 9789033